One subsystem of Generated by homology with MetaCyc database (JunGeng/Microbiota-D3), a genome-scale metabolic model of an organism or community that the file does not name: 8 reactions and 10 genes.

reaction | equation | compartment | EC | gene rule | PMID
6-phosphofructokinase;6-phosphofructose kinase | ATP + beta-D-fructofuranose 6-phosphate => ADP + beta-D-fructose 1,6-bisphosphate + H+ | system | 2.7.1.11 | YP_007822774.1 or YP_007824247.1 | -
fructose-bisphosphate aldolase;fructose-1,6-bisphosphate aldolase;D-fructose-1,6-bisphosphate D-glyceraldehyde-3-phosphate-lyase (glycerone-phosphate-forming);fructose bisphosphate aldolase;D-fructose 1,6-bisphosphate aldolase | beta-D-fructose 1,6-bisphosphate <=> glycerone phosphate + D-glyceraldehyde 3-phosphate | system | 4.1.2.13 | YP_007822450.1 | -
triose phosphate isomerase;D-glyceraldehyde-3-phosphate aldose-ketose-isomerase;triosephosphate isomerase;triose-phosphate isomerase | D-glyceraldehyde 3-phosphate <=> glycerone phosphate | system | 5.3.1.1 | YP_007825198.1 | -
glyceraldehyde-3-phosphate dehydrogenase;NAD-dependent glyceraldehyde-3-phosphate dehydrogenase;NAD+-dependent glyceraldehyde-3-phosphate dehydrogenase;glyceraldehyde 3-phosphate dehydrogenase | D-glyceraldehyde 3-phosphate + NAD+ + phosphate <=> 3-phospho-D-glyceroyl-phosphate + NADH + H+ | system | 1.2.1.12 | YP_007825200.1 | -
phosphoglycerate kinase;3-phosphoglycerate kinase | ATP + 3-phospho-D-glycerate <=> ADP + 3-phospho-D-glyceroyl-phosphate | system | 2.7.2.3 | YP_007825199.1 | -
2,3-bisphosphoglycerate-independent phosphoglycerate mutase;2,3-bisphosphoglycerate-dependent phosphoglycerate mutase;cofactor-independent phosphoglycerate mutase | 2-phospho-D-glycerate <=> 3-phospho-D-glycerate | system | 5.4.2.12 | YP_007823905.1 | -
enolase;phosphoglycerate enolase;phosphopyruvate hydratase | 2-phospho-D-glycerate <=> phosphoenolpyruvate + H2O | system | 4.2.1.11 | YP_007822669.1 | -
pyruvate kinase | ADP + phosphoenolpyruvate + H+ => ATP + pyruvate | system | 2.7.1.40 | YP_007822537.1 or YP_007823547.1 | -

Genes: YP_007825200.1, YP_007822450.1, YP_007822774.1, YP_007824247.1, YP_007823905.1, YP_007822669.1, YP_007825198.1, YP_007825199.1, YP_007822537.1, YP_007823547.1

Subsystem: glycolysis IV (plant cytosol)